model_1 (rafaefarrukh/BSc_Thesis): Fatty Acid Metabolism
Organism: an organism or community that the file does not name
3 reactions and 1 gene.
The model file names no subsystems; reactions are grouped by the subsystem or pathway that their identifiers have in BiGG, VMH, KEGG or MetaCyc, so a group may be only a fragment of its pathway.

1. Fatty acid synthase  n C140, EC 2.3.1.85
   Dodecanoate (n-C12:0) + 3 H+ + Malonyl CoA + 2 NADPH => CO2 + CoA + H2O + 2 NADP+ + Tetradecanoate (n-C14:0)  (cytosol)
   Genes: BHNFPM_02655

2. HDECH
   1-hexadecanoyl-sn-glycerol 3-phosphate + H2O <=> Glycerol 3-phosphate + 3 H+ + Hexadecenoate (n-C16:1)  (cytosol)

3. PLCD
   H2O + Phosphatidyl 1D myo inositol => 1,2-Diacyl-sn-glycerol (dihexadecanoyl, n-C16:0) + H+ + 1D-myo-Inositol 1-phosphate  (cytosol)